Eggerthella_lenta_DSM15644 (turnbaughlab/2022_Elenta_metabolicReconstructions): Thiamine metabolism
Organism: Eggerthella lenta
8 reactions and 24 genes.

1. 4-amino-5-hydroxymethyl-2-methylpyrimidine synthetase
   5-amino-1-(5-phospho-D-ribosyl)imidazole + H2O -> 4-Amino-5-hydroxymethyl-2-methylpyrimidine + glycolaldehyde + 0.5 O2 + phosphate  (cytosol)
   Genes: Eggerthella_lenta_DSM15644.CDS.2341 or Eggerthella_lenta_DSM15644.CDS.2341_CDS

2. hydroxymethylpyrimidine kinase (ATP), EC 2.7.1.49
   4-Amino-5-hydroxymethyl-2-methylpyrimidine + ATP -> 4-Amino-2-methyl-5-phosphomethylpyrimidine + ADP + H+  (cytosol)
   Genes: Eggerthella_lenta_DSM15644.CDS.2338 or Eggerthella_lenta_DSM15644.CDS.2338_CDS

3. phosphomethylpyrimidine kinase, EC 2.7.4.7
   4-Amino-2-methyl-5-phosphomethylpyrimidine + ATP -> 2-Methyl-4-amino-5-hydroxymethylpyrimidine diphosphate + ADP  (cytosol)
   Genes: Eggerthella_lenta_DSM15644.CDS.2338_CDS or Eggerthella_lenta_DSM15644.CDS.2338

4. thiamine-phosphate diphosphorylase, EC 2.5.1.3
   2-Methyl-4-amino-5-hydroxymethylpyrimidine diphosphate + 4-Methyl-5-(2-phosphoethyl)-thiazole + H+ -> Diphosphate + Thiamin monophosphate  (cytosol)
   Genes: Eggerthella_lenta_DSM15644.CDS.2339 or Eggerthella_lenta_DSM15644.CDS.2339_CDS

5. thiazole phosphate synthesis
   ATP + L-cysteine + 1-deoxy-D-xylulose 5-phosphate + L-tyrosine -> 4-Hydroxy-benzyl alcohol + 4-Methyl-5-(2-phosphoethyl)-thiazole + L-alanine + AMP + CO2 + H2O + H+ + Diphosphate  (cytosol)
   Genes: unknown gene and (Eggerthella_lenta_DSM15644.CDS.1465 or Eggerthella_lenta_DSM15644.CDS.1465_CDS) and (Eggerthella_lenta_DSM15644.CDS.1463_CDS or Eggerthella_lenta_DSM15644.CDS.1463) and (Eggerthella_lenta_DSM15644.CDS.3025_CDS or Eggerthella_lenta_DSM15644.CDS.1528 or Eggerthella_lenta_DSM15644.CDS.3025 or Eggerthella_lenta_DSM15644.CDS.206_CDS or Eggerthella_lenta_DSM15644.CDS.206 or Eggerthella_lenta_DSM15644.CDS.1528_CDS) and (Eggerthella_lenta_DSM15644.CDS.1464_CDS or Eggerthella_lenta_DSM15644.CDS.1464) and unknown gene

6. Thiamin Pyrophosphokinase (Ec 2.7.6.2)
   ATP + Thiamin -> AMP + H+ + Thiamine diphosphate  (cytosol)
   Genes: Eggerthella_lenta_DSM15644.CDS.2350_CDS or Eggerthella_lenta_DSM15644.CDS.2350

7. thiaminase, EC 3.5.99.2
   H2O + Thiamin -> 4-Amino-5-hydroxymethyl-2-methylpyrimidine + 4-Methyl-5-(2-hydroxyethyl)-thiazole + H+  (cytosol)
   Genes: Eggerthella_lenta_DSM15644.CDS.1770 or Eggerthella_lenta_DSM15644.CDS.1770_CDS

8. hydroxyethylthiazole kinase, EC 2.7.1.50
   4-Methyl-5-(2-hydroxyethyl)-thiazole + ATP -> 4-Methyl-5-(2-phosphoethyl)-thiazole + ADP + H+  (cytosol)
   Genes: Eggerthella_lenta_DSM15644.CDS.2340 or Eggerthella_lenta_DSM15644.CDS.2340_CDS

Genes: Eggerthella_lenta_DSM15644.CDS.2341, Eggerthella_lenta_DSM15644.CDS.2341_CDS, Eggerthella_lenta_DSM15644.CDS.2340, Eggerthella_lenta_DSM15644.CDS.2340_CDS, Eggerthella_lenta_DSM15644.CDS.2338, Eggerthella_lenta_DSM15644.CDS.2338_CDS, Eggerthella_lenta_DSM15644.CDS.1465, Eggerthella_lenta_DSM15644.CDS.1465_CDS, Eggerthella_lenta_DSM15644.CDS.1463_CDS, Eggerthella_lenta_DSM15644.CDS.1463, Eggerthella_lenta_DSM15644.CDS.3025_CDS, Eggerthella_lenta_DSM15644.CDS.1528, Eggerthella_lenta_DSM15644.CDS.3025, Eggerthella_lenta_DSM15644.CDS.206_CDS, Eggerthella_lenta_DSM15644.CDS.206, Eggerthella_lenta_DSM15644.CDS.1528_CDS, Eggerthella_lenta_DSM15644.CDS.1464_CDS, Eggerthella_lenta_DSM15644.CDS.1464, Eggerthella_lenta_DSM15644.CDS.2350_CDS, Eggerthella_lenta_DSM15644.CDS.2350, Eggerthella_lenta_DSM15644.CDS.1770, Eggerthella_lenta_DSM15644.CDS.1770_CDS, Eggerthella_lenta_DSM15644.CDS.2339, Eggerthella_lenta_DSM15644.CDS.2339_CDS